SRR9220104.asm1 (Gibbons-Lab/2021_microbiome_course_data): Phenylalanine, tyrosine and tryptophan biosynthesis
Organism: an organism or community that the file does not name
8 reactions and 8 genes.
The model file names no subsystems; reactions are grouped by the subsystem or pathway that their identifiers have in BiGG, VMH, KEGG or MetaCyc, so a group may be only a fragment of its pathway.

1. Anthranilate synthase 2, EC 4.1.3.27
   Chorismate + Ammonium -> Anthranilate + H2O + H+ + Pyruvate  (cytosol)
   Genes: k141_335_162 or k141_440_164 or (k141_335_162 and k141_440_164) or (k141_440_164 and k141_440_165)

2. Prephenate transaminase
   L-Glutamate + H+ + Prephenate <-> L-Arogenate + 2-Oxoglutarate  (cytosol)
   Genes: k141_751_248

3. L-Arogenate hydro-lyase, EC 4.2.1.51, 4.2.1.91
   L-Arogenate -> CO2 + H2O + L-Phenylalanine  (cytosol)
   Genes: k141_656_192

4. Phenylalanine racemase
   L-Phenylalanine <-> D-phenylalanine + 2 H+  (cytosol)

5. Quinate dehydrogenase  pyrroloquinoline quinone, EC 1.1.5.8, 1.1.99.25
   Pyrroloquinoline-quinone + Quinate <-> 3-Dehydroquinate + Reduced pyrroloquinoline-quinone  (cytosol)
   Genes: k141_251_271

6. Quinate dehydrogenase  NADP
   NADP+ + Quinate <-> 3-Dehydroquinate + H+ + NADPH  (cytosol)
   Genes: k141_219_59

7. QSDH
   Pyrroloquinoline-quinone + Shikimate <-> 3-Dehydroshikimate + Reduced pyrroloquinoline-quinone  (cytosol)
   Genes: k141_251_271

8. SKDH_1
   3-Dehydroshikimate + H+ + NADH -> NAD+ + Shikimate  (cytosol)
   Genes: k141_31_16